One subsystem of AGORA2 Salmonella enterica subsp enterica serovar Enteritidis str 640631, a genome-scale metabolic model of Salmonella enterica subsp enterica serovar Enteritidis str 640631, version 2.01: 36 reactions and 30 genes.

1. Cobinamide adenyltransferase, EC 2.5.1.17
   ATP + Cobinamide + proton <-> Adenosyl cobinamide + triphosphate(5-)  (cytosol)
   Genes: SEEE0631_RS36010

2. Adenosyl cobinamide kinase, EC 2.7.1.156
   Adenosyl cobinamide + ATP -> Adenosyl cobinamide phosphate + ADP + proton  (cytosol)
   Genes: SEEE0631_RS30690 or (SEEE0631_RS26685 or WP_000951810.1)

3. Adenosyl cobinamide phosphate guanyltransferase, EC 2.7.1.156
   Adenosyl cobinamide phosphate + GTP + proton -> Adenosine-GDP-cobinamide + Diphosphate  (cytosol)
   Genes: 887066.3.1439_35.peg

4. Adenosylcobalamin 5-phosphate synthase, EC 3.1.3.73
   Adenosine-GDP-cobinamide + N1-(alpha-D-ribosyl)-5,6-dimethylbenzimidazole -> Adenosylcobalamin + GMP + proton  (cytosol)
   Genes: 887066.3.1438_37.peg

5. Adenosyl cobinamide kinase (GTP), EC 2.7.1.156
   Adenosyl cobinamide + GTP -> Adenosyl cobinamide phosphate + GDP + proton  (cytosol)
   Genes: SEEE0631_RS30690 or (WP_000951810.1 or SEEE0631_RS26685)

6. NADH cobIIalamin oxidoreductase, EC 1.16.1.4
   2 Cob(I)alamin + proton + Nicotinamide adenine dinucleotide <-> 2 Cob(II)alamin + Nicotinamide adenine dinucleotide - reduced  (cytosol)
   Genes: SEEE0631_RS30865

7. precorrin-3B C17-methyltransferase, EC 2.1.1.131
   S-Adenosyl-L-methionine + cobalt-precorrin 3 -> S-Adenosyl-L-homocysteine + cobalt-precorrin 4  (cytosol)
   Genes: 887066.3.1448_9.peg or 887066.3.1449_9.peg

8. S adenosyl L methionine precorrin 1 C methyltransferase
   S-Adenosyl-L-methionine + Precorrin 1 <-> S-Adenosyl-L-homocysteine + dihydrosirohydrochlorin  (cytosol)
   Genes: SEEE0631_RS24590

9. S adenosyl L methionine uroporphyrinogen III C methyltransferase
   S-Adenosyl-L-methionine + Uroporphyrinogen III <-> S-Adenosyl-L-homocysteine + proton + Precorrin 1  (cytosol)
   Genes: SEEE0631_RS24590

10. precorrin-2 C20-methyltransferase, EC 2.1.1.130
   S-Adenosyl-L-methionine + dihydrosirohydrochlorin -> S-Adenosyl-L-homocysteine + proton + Precorrin 3 A  (cytosol)
   Genes: 887066.3.1445.peg

11. sirohydrochlorin dehydrogenase (NAD), EC 1.3.1.76, 2.1.1.107
   dihydrosirohydrochlorin + Nicotinamide adenine dinucleotide -> proton + Nicotinamide adenine dinucleotide - reduced + sirohydrochlorin  (cytosol)
   Genes: 887066.3.132_1_2.peg or 887066.3.132_1_2.peg

12. sirohydrochlorin cobaltochelatase, irreversible, EC 4.99.1.3
   Co2+ + sirohydrochlorin -> cobalt-precorrin 2 + proton  (cytosol)
   Genes: 887066.3.1446_3.peg

13. sirohydrochlorin ferrochelatase, EC 2.1.1.107, 1.3.1.76, 4.99.1.4
   Fe2+ + sirohydrochlorin -> 3 proton + Siroheme  (cytosol)
   Genes: SEEE0631_RS24590 or SEEE0631_RS30725

14. precorrin-4 C11-methyltransferase, EC 2.1.1.133
   S-Adenosyl-L-methionine + cobalt-precorrin 4 -> S-Adenosyl-L-homocysteine + cobalt-precorrin 5 + proton  (cytosol)

15. precorrin-5 C1-methyltransferase, EC 2.1.1.-
   S-Adenosyl-L-methionine + cobalt-precorrin 5 + Water -> Acetaldehyde + S-Adenosyl-L-homocysteine + cobalt-precorrin 6 + proton  (cytosol)

16. precorrin-6A reductase, EC 1.3.1.54
   cobalt-precorrin 6 + proton + Nicotinamide adenine dinucleotide phosphate - reduced -> cobalt-dihydro-precorrin 6 + Nicotinamide adenine dinucleotide phosphate  (cytosol)
   Genes: 887066.3.1447_15.peg

17. precorrin-6Y C5,15-methyltransferase (decarboxylating), EC 2.1.1.132
   2 S-Adenosyl-L-methionine + cobalt-dihydro-precorrin 6 -> 2 S-Adenosyl-L-homocysteine + Carbon dioxide + cobalt-precorrin 8 + proton  (cytosol)
   Genes: 887066.3.1452_21.peg

18. precorrin-8X methylmutase, EC 5.4.1.2
   cobalt-precorrin 8 <-> Cobyrinate  (cytosol)
   Genes: 887066.3.1454_24.peg

19. Cob(II)yrinate a,c-diamide synthase (glutamine-hydrolysing), EC 6.3.1.-
   2 ATP + Cobyrinate + 2 L-glutamine + Water -> 2 ADP + Cob(II)yrinate a,c diamide + 2 L-glutamate + proton + Diphosphate  (cytosol)
   Genes: 887066.3.1456_27.peg

20. cob(II)yrinic acid a,c-diamide reductase, EC 1.16.8.1
   2 Cob(II)yrinate a,c diamide + Nicotinamide adenine dinucleotide - reduced -> 2 Cob(I)yrinate a,c diamide + proton + Nicotinamide adenine dinucleotide  (cytosol)

21. cob(I)yrinic acid a,c-diamide adenosyltransferase, EC 2.5.1.17
   ATP + Cob(I)yrinate a,c diamide + proton -> Adenosyl cobyrinate diamide + triphosphate(5-)  (cytosol)
   Genes: 887066.3.1471_31.peg or 887066.3.2601_31.peg

22. adenosylcobyric acid synthase (glutamine-hydrolysing), EC 6.3.5.10
   Adenosyl cobyrinate diamide + 4 ATP + 4 L-glutamine + 4 Water -> adenosyl-cobyric acid + 4 ADP + 4 L-glutamate + 4 proton + 4 hydrogenphosphate  (cytosol)
   Genes: 887066.3.1440.peg

23. adenosylcobinamide-phosphate synthase, EC 6.3.1.10
   adenosyl-cobyric acid + 1-Aminopropan-2-ol + ATP -> Adenosyl cobinamide + ADP + proton + hydrogenphosphate  (cytosol)
   Genes: 887066.3.1311.peg or 887066.3.1439_35.peg

24. adenosylcobinamide-phosphate synthase, EC 6.3.1.10
   adenosyl-cobyric acid + D-1-Aminopropan-2-ol O-phosphate + ATP -> Adenosyl cobinamide phosphate + ADP + proton + hydrogenphosphate  (cytosol)
   Genes: 887066.3.1455_33.peg

25. Precorrin-5 C1-methyltransferase, step 2
   S-Adenosyl-L-methionine + Cobalt-precorrin-5b -> S-Adenosyl-L-homocysteine + cobalt-precorrin 6  (cytosol)
   Genes: 887066.3.1453_13.peg

26. Oxygen Independent coproporphyrinogen-III oxidase, EC 1.3.99.22
   2 S-Adenosyl-L-methionine + Coproporphyrinogen III -> 2 Carbon dioxide + 2 5-Deoxyadenosine + 2 L-methionine + Protoporphyrinogen IX  (cytosol)
   Genes: SEEE0631_RS26075

27. protoporphyrinogen oxidase (anaerobic), EC 1.3.3.4
   3 Fumarate + Protoporphyrinogen IX -> Protoporphyrin + 3 Succinate  (cytosol)
   Genes: SEEE0631_RS42015

28. L threonine kinase, EC 2.7.1.177
   ATP + L-threonine -> ADP + proton + L-Threonine O-3-phosphate  (cytosol)

29. threonine-phosphate decarboxylase, EC 4.1.1.81
   proton + L-Threonine O-3-phosphate -> D-1-Aminopropan-2-ol O-phosphate + Carbon dioxide  (cytosol)
   Genes: 887066.3.3416.peg

30. precorrin-3B C17-methyltransferase, EC 2.1.1.131
   S-Adenosyl-L-methionine + Precorrin 3B -> S-Adenosyl-L-homocysteine + 3 proton + Precorrin 4  (cytosol)
   Genes: 887066.3.1448_9.peg or 887066.3.1449_9.peg

31. precorrin-4 C11-methyltransferase, EC 2.1.1.133
   S-Adenosyl-L-methionine + Precorrin 4 -> S-Adenosyl-L-homocysteine + proton + Precorrin 5  (cytosol)
   Genes: 887066.3.1450.peg

32. precorrin-6A reductase, EC 1.3.1.54
   proton + Nicotinamide adenine dinucleotide phosphate - reduced + Precorrin 6A -> Nicotinamide adenine dinucleotide phosphate + Precorrin 6B  (cytosol)
   Genes: 887066.3.1447_15.peg

33. precorrin-6Y C5,15-methyltransferase (decarboxylating), EC 2.1.1.132
   2 S-Adenosyl-L-methionine + Precorrin 6B -> 2 S-Adenosyl-L-homocysteine + Carbon dioxide + 2 proton + Precorrin 8  (cytosol)
   Genes: 887066.3.1451_17.peg

34. precorrin-8X methylmutase, EC 5.4.1.2
   proton + Precorrin 8 -> Hydrogenobyrinate  (cytosol)
   Genes: 887066.3.1454_24.peg

35. Hydrogenobyrinate  <=> Hydrogenobyrinate a,c diamide, EC 6.3.5.9, 6.3.5.11
   2 ATP + 2 L-glutamine + Water + Hydrogenobyrinate -> 2 ADP + 2 L-glutamate + proton + Hydrogenobyrinate a,c diamide + Diphosphate  (cytosol)
   Genes: 887066.3.1456_27.peg

36. alpha-ribazole 5-phosphate phosphatase, EC 3.1.3.-
   N1-(5-Phospho-alpha-D-ribosyl)-5,6-dimethylbenzimidazole + Water -> hydrogenphosphate + N1-(alpha-D-ribosyl)-5,6-dimethylbenzimidazole  (cytosol)
   Genes: SEEE0631_RS39790

Subsystem: Vitamin B12 metabolism